1946415.0 (lanl/friendlyNets): Pantothenate and CoA biosynthesis
Organism: Dialister sp. UBA1703
9 reactions and 4 genes.
The model file names no subsystems; reactions are grouped by the subsystem or pathway that their identifiers have in BiGG, VMH, KEGG or MetaCyc, so a group may be only a fragment of its pathway.

reaction | equation | compartment | EC | gene rule | PMID
ATP:pantothenate 4'-phosphotransferase | PAN + ATP -> ADP + H+ + 4-phosphopantothenate | cytosol | 2.7.1.33 | MCI6792599.1 | -
(R)-4'-Phosphopantothenate:L-cysteine ligase | CTP + L-Cysteine + 4-phosphopantothenate -> (R)-4'-Phosphopantothenoyl-L-cysteine + PPi + CMP + 2 H+ | cytosol | 6.3.2.5 | MCI6791964.1 | -
N-[(R)-4'-Phosphopantothenoyl]-L-cysteine carboxy-lyase | H+ + (R)-4'-Phosphopantothenoyl-L-cysteine -> CO2 + Phosphopantetheine | cytosol | 4.1.1.36 | MCI6791964.1 | -
ATP:pantetheine-4'-phosphate adenylyltransferase | Phosphopantetheine + ATP -> PPi + Dephospho-CoA | cytosol | 2.7.7.3 | MCI6791613.1 | -
ATP:dephospho-CoA 3'-phosphotransferase | Dephospho-CoA + ATP -> ADP + CoA + H+ | cytosol | 2.7.1.24 | MCI6793018.1 | -
(R)-4'-Phosphopantothenate:L-cysteine ligase | ATP + L-Cysteine + 4-phosphopantothenate -> PPi + AMP + 2 H+ + (R)-4'-Phosphopantothenoyl-L-cysteine | cytosol | 6.3.2.5, 6.3.2.51 | MCI6791964.1 | -
ATP:pantothenate 4'-phosphotransferase | N-Pantothenoylcysteine + ATP -> ADP + H+ + (R)-4'-Phosphopantothenoyl-L-cysteine | cytosol | 2.7.1.33 | MCI6792599.1 | -
ATP:pantothenate 4'-phosphotransferase | Pantetheine + ATP -> ADP + H+ + Phosphopantetheine | cytosol | 2.7.1.33, 2.7.1.34 | MCI6792599.1 | -
CoA:apo-[acyl-carrier-protein] pantetheinephosphotransferase | CoA + apo-ACP -> Adenosine 3-5-bisphosphate + ACP | cytosol | 2.7.8.-, 2.7.8.7 | - | -

Genes: MCI6791964.1, MCI6793018.1, MCI6791613.1, MCI6792599.1